all_models_refined (auz107/DS_Lab): Peroxisomal  transport
Organism: Scheffersomyces stipitis
3 reactions and 2 genes.

reaction | equation | compartment | EC | gene rule | PMID
r1194: Peroxisomal adenine nucleotide transporter | ATP_C10H16N5O13P3 (m57) + H+_H (m1237) + ADP_C10H15N5O10P2 (m1301) ⇌ ADP_C10H15N5O10P2 (m58) + H+_H (m71) + ATP_C10H16N5O13P3 (m1302) | several | - | PICST_54260 or PICST_31546 | -
r1195: Peroxisomal adenine nucleotide transporter | ATP_C10H16N5O13P3 (m57) + H+_H (m1237) + AMP_C10H14N5O7P (m1303) ⇌ H+_H (m71) + AMP_C10H14N5O7P (m109) + ATP_C10H16N5O13P3 (m1302) | several | - | PICST_54260 or PICST_31546 | -
r1196: Formaldehyde peroxisomal transport | Formaldehyde_CH2O (m1297) → Formaldehyde_CH2O (m640) | several | - | - | -

Genes: PICST_54260, PICST_31546